Pathway: Biosynthesis of amino acids - Mycoplasma mycoides subsp. mycoides izsam_mm5713
KEGG pathway mmyi01230
Organism: Mycoplasma mycoides subsp. mycoides izsam_mm5713 (Prokaryotes > Bacteria > Mycoplasmatota > Mycoplasma)
Genes are placed on KEGG's reference pathway by orthology. The organism may not use every step.
Class: Pathway map

This map presents a modular architecture of the biosynthesis pathways of twenty amino acids, which may be viewed as consisting of the core part and its extensions. The core part is the KEGG module for conversion of three-carbon compounds from glyceraldehyde-3P to pyruvate, together with the pathways around serine and glycine. This KEGG module is the most conserved one in the KEGG MODULE database and is found in almost all the completely sequenced genomes. The extensions are the pathways containing the reaction modules RM001, RM033, RM032, and RM002 for biosynthesis of branched-chain amino acids (left) and basic amino acids (bottom), and the pathways for biosynthesis of histidine and aromatic amino acids (top right). It is interesting to note that the so-called essential amino acids that cannot be synthesized in human and other organisms generally appear in these extensions. Furthermore, the bottom extension of basic amino acids appears to be most divergent containing multiple pathways for lysine biosynthesis and multiple gene sets for arginine biosynthesis.

Glycolysis, core module involving three-carbon compounds (module M00002, complete in this genome):
Step 1: Glycerone phosphate <=> D-Glyceraldehyde 3-phosphate. D-Glyceraldehyde 3-phosphate <=> Glycerone phosphate (R01015, EC 5.3.1.1). Catalysed by triosephosphate isomerase (TIM): tpiA (mycmycITA_00863).
Step 2: D-Glyceraldehyde 3-phosphate <=> 3-Phospho-D-glyceroyl phosphate. D-Glyceraldehyde 3-phosphate + Orthophosphate + NAD+ <=> 3-Phospho-D-glyceroyl phosphate + NADH + H+ (R01061, EC 1.2.1.12). Catalysed by glyceraldehyde 3-phosphate dehydrogenase (phosphorylating): gap (mycmycITA_00718).
Step 3: 3-Phospho-D-glyceroyl phosphate <=> 3-Phospho-D-glycerate. ATP + 3-Phospho-D-glycerate <=> ADP + 3-Phospho-D-glyceroyl phosphate (R01512, EC 2.7.2.3). Catalysed by phosphoglycerate kinase: pgk (mycmycITA_00717).
Step 4: 3-Phospho-D-glycerate <=> 2-Phospho-D-glycerate. 2-Phospho-D-glycerate <=> 3-Phospho-D-glycerate (R01518, EC 5.4.2.12). Catalysed by 2,3-bisphosphoglycerate-independent phosphoglycerate mutase: pgm (mycmycITA_00865).
Step 5: 2-Phospho-D-glycerate <=> Phosphoenolpyruvate. 2-Phospho-D-glycerate <=> Phosphoenolpyruvate + H2O (R00658, EC 4.2.1.11). Catalysed by enolase 1/2/3: eno (mycmycITA_00280).
Step 6: Phosphoenolpyruvate => Pyruvate. ATP + Pyruvate <=> ADP + Phosphoenolpyruvate (R00200, EC 2.7.1.40). Catalysed by pyruvate kinase: pyk (mycmycITA_00288).

Pentose phosphate pathway, non-oxidative phase, fructose-6P => ribose-5P (module M00007, partly present):
Step 1: D-Fructose 6-phosphate + D-Glyceraldehyde 3-phosphate <=> D-Erythrose 4-phosphate + D-Xylulose 5-phosphate (R01067, EC 2.2.1.1). Catalysed by transketolase: tkt (mycmycITA_00401).
Step 2: D-Erythrose 4-phosphate + D-Fructose 6-phosphate <=> Sedoheptulose 7-phosphate + D-Glyceraldehyde 3-phosphate. Reaction R08575. No gene is listed for this step.
Step 3: Sedoheptulose 7-phosphate + D-Glyceraldehyde 3-phosphate <=> D-Ribose 5-phosphate + D-Xylulose 5-phosphate (R01641, EC 2.2.1.1). Catalysed by transketolase: tkt.
Step 4: D-Xylulose 5-phosphate <=> D-Ribulose 5-phosphate. D-Ribulose 5-phosphate <=> D-Xylulose 5-phosphate (R01529, EC 5.1.3.1). Catalysed by ribulose-phosphate 3-epimerase: mycmycITA_00330, mycmycITA_00428.
Step 5: D-Ribulose 5-phosphate <=> D-Ribose 5-phosphate. D-Ribose 5-phosphate <=> D-Ribulose 5-phosphate (R01056, EC 5.3.1.6). Catalysed by ribose 5-phosphate isomerase B: mycmycITA_00945.

Formaldehyde assimilation, ribulose monophosphate pathway (module M00345, partly present):
Step 1: D-Ribulose 5-phosphate + Formaldehyde <=> D-arabino-Hex-3-ulose 6-phosphate. Reaction R05338. No gene is listed for this step.
Step 2: D-arabino-Hex-3-ulose 6-phosphate <=> D-Fructose 6-phosphate. Reaction R05339. No gene is listed for this step.
Step 3: D-Fructose 6-phosphate <=> D-Fructose 1,6-bisphosphate. ATP + D-Fructose 6-phosphate <=> ADP + D-Fructose 1,6-bisphosphate (R00756, EC 2.7.1.11). Catalysed by 6-phosphofructokinase 1: pfkA (mycmycITA_00287).
Step 4: D-Fructose 1,6-bisphosphate <=> D-Glyceraldehyde 3-phosphate. D-Fructose 1,6-bisphosphate <=> Glycerone phosphate + D-Glyceraldehyde 3-phosphate (R01068, EC 4.1.2.13). Catalysed by fructose-bisphosphate aldolase, class II: fba_1 (mycmycITA_00155).

Further reactions:
* N-Succinyl-LL-2,6-diaminoheptanedioate => LL-2,6-Diaminoheptanedioate. N-Succinyl-LL-2,6-diaminoheptanedioate + H2O <=> Succinate + LL-2,6-Diaminoheptanedioate (R02734, EC 3.5.1.18). Catalysed by succinyl-diaminopimelate desuccinylase: mycmycITA_00588.
* L-Cystathionine => L-Homocysteine. L-Cystathionine + H2O <=> L-Homocysteine + Ammonia + Pyruvate (R01286, EC 4.4.1.13). Catalysed by cysteine-S-conjugate beta-lyase: patB_1 (mycmycITA_00836), patB_2 (mycmycITA_00848).
* L-Threonine => 2-Oxobutanoate. L-Threonine <=> 2-Oxobutanoate + Ammonia (R00996, EC 4.3.1.19). Catalysed by threonine dehydratase: ilvA (mycmycITA_00126).
* L-Methionine => S-Adenosyl-L-methionine. Orthophosphate + Diphosphate + S-Adenosyl-L-methionine <=> ATP + L-Methionine + H2O (R00177, EC 2.5.1.6). Catalysed by S-adenosylmethionine synthetase: metK (mycmycITA_00530).
* S-Adenosyl-L-homocysteine => S-Ribosyl-L-homocysteine. S-Adenosyl-L-homocysteine + H2O <=> S-Ribosyl-L-homocysteine + Adenine (R00194, EC 3.2.2.9). Catalysed by adenosylhomocysteine nucleosidase: mtnN (mycmycITA_00483).
* D-Ribose 5-phosphate => 5-Phospho-alpha-D-ribose 1-diphosphate. ATP + D-Ribose 5-phosphate <=> AMP + 5-Phospho-alpha-D-ribose 1-diphosphate (R01049, EC 2.7.6.1). Catalysed by ribose-phosphate pyrophosphokinase: prs (mycmycITA_01005).
* L-Aspartate => L-Asparagine. ATP + L-Aspartate + Ammonia <=> AMP + Diphosphate + L-Asparagine (R00483, EC 6.3.1.1). Catalysed by aspartate--ammonia ligase: asnA (mycmycITA_01070).
* Glycine <=> L-Serine. 5,10-Methylenetetrahydrofolate + Glycine + H2O <=> Tetrahydrofolate + L-Serine (R00945, EC 2.1.2.1). Catalysed by glycine hydroxymethyltransferase: glyA (mycmycITA_00944).
* L-Serine => Pyruvate. L-Serine <=> Pyruvate + Ammonia (R00220, EC 4.3.1.19). Catalysed by threonine dehydratase: ilvA.

Modules complete in this genome:
* Glycolysis, core module involving three-carbon compounds (M00002)
* PRPP biosynthesis, ribose-5P => PRPP (M00005)
